# Cardiolipin Biosynthesis CL(16:0/20:3(11Z,14Z,17Z)/22:5(4Z,7Z,10Z,13Z,16Z)/18:2(9Z,12Z)) (SMP0207342)

Organism: Homo sapiens
Category: Metabolite Pathway / Metabolic

## Description
Cardiolipin (CL) is an important component of the inner mitochondrial membrane where it constitutes about 20% of the total lipid composition. It is essential for the optimal function of numerous enzymes that are involved in mitochondrial energy metabolism (Wikipedia). Cardiolipin biosynthesis occurs mainly in the mitochondria, but there also exists an alternative synthesis route for CDP-diacylglycerol that takes place in the endoplasmic reticulum. This second route may supplement this pathway. All membrane-localized enzymes are coloured dark green in the image. First, dihydroxyacetone phosphate (or glycerone phosphate) from glycolysis is used by the cytosolic enzyme glycerol-3-phosphate dehydrogenase [NAD(+)] to synthesize sn-glycerol 3-phosphate. Second, the mitochondrial outer membrane enzyme glycerol-3-phosphate acyltransferase esterifies an acyl-group to the sn-1 position of sn-glycerol 3-phosphate to form 1-acyl-sn-glycerol 3-phosphate (lysophosphatidic acid or LPA). Third, the enzyme 1-acyl-sn-glycerol-3-phosphate acyltransferase converts LPA into phosphatidic acid (PA or 1,2-diacyl-sn-glycerol 3-phosphate) by esterifying an acyl-group to the sn-2 position of the glycerol backbone. PA is then transferred to the inner mitochondrial membrane to continue cardiolipin synthesis. Fourth, magnesium-dependent phosphatidate cytidylyltransferase catalyzes the conversion of PA into CDP-diacylglycerol. Fifth, CDP-diacylglycerol--glycerol-3-phosphate 3-phosphatidyltransferase synthesizes phosphatidylglycerophosphate (PGP). Sixth, phosphatidylglycerophosphatase and protein-tyrosine phosphatase dephosphorylates PGP to form phosphatidylglycerol (PG). Last, cardiolipin synthase catalyzes the synthesis of cardiolipin by transferring a phosphatidyl group from a second CDP-diacylglycerol to PG. It requires a divalent metal cation cofactor.

## Reactions among these elements
1. Dihydroxyacetone phosphate + NADH => Glycerol 3-phosphate + NAD; enzyme: Glycerol-3-phosphate dehydrogenase [NAD(+)], cytoplasmic (GPD1)

## Proteins
Glycerol-3-phosphate dehydrogenase [NAD(+)], cytoplasmic (GPD1, P21695); 1-Acyl-sn-glycerol-3-phosphate acyltransferase epsilon (AGPAT5, Q9NUQ2); Phosphatidate cytidylyltransferase 2 (CDS2, O95674); CDP-diacylglycerol--glycerol-3-phosphate 3-phosphatidyltransferase, mitochondrial (PGS1, Q32NB8); Phosphatidylglycerophosphatase and protein-tyrosine phosphatase 1 (PTPMT1, Q8WUK0); Cardiolipin synthase (CRLS1, Q9UJA2); Glycerol-3-phosphate acyltransferase

## Genes in the diagram
GPAM

## Metabolites
CDP-DG(22:5(4Z,7Z,10Z,13Z,16Z)/18:2(9Z,12Z)); Coenzyme A; Cytidine monophosphate; Cytidine triphosphate; Dihydroxyacetone phosphate; Eicosatrienoyl-CoA; Glycerol 3-phosphate; Hydrogen Ion; LysoPA(16:0/0:0); NAD; NADH; PG(16:0/16:0); Phosphate; Pyrophosphate; Water

## References
PMID 16678169, PMID 21173190, PMID 22409430, PMID 16460752, PMID 24549054, PMID 7772607, PMID 14702039, PMID 17974005